Arginine and proline metabolism in Shewanella baltica
Subsystem of Shewanella_baltica_S14_bc11_testmultiplegenomes (TheMEMOLab/SalmonMicrobialGenomeAtlas_SMGA), a genome-scale metabolic model of Shewanella baltica. It holds 27 reactions and 43 genes.
The model file names no subsystems; reactions are grouped by the subsystem or pathway that their identifiers have in BiGG, VMH, KEGG or MetaCyc, so a group may be only a fragment of its pathway.

1. urea 1 carboxylate amidohydrolase, EC 3.5.1.54
   H2O + 3 H+ + Allophanate → 2 CO2 + 2 Ammonium  (cytosol)
   Genes: Shewanella_baltica_S14_bc11__testmultiplegenomes.RAST.CDS.7

2. L arginine carboxy lyase agmatine forming, EC 4.1.1.19
   H+ + L-Arginine → CO2 + Agmatine  (cytosol)
   Genes: Shewanella_baltica_S14_bc11__testmultiplegenomes.RAST.CDS.2733

3. Agmatine iminohydrolase, EC 3.5.3.12
   H2O + Agmatine → Ammonium + ncptrc  (cytosol)
   Genes: Shewanella_baltica_S14_bc11__testmultiplegenomes.RAST.CDS.1188

4. L ornithine carboxy lyase putrescine forming, EC 4.1.1.17
   H+ + Ornithine → CO2 + Putrescine  (cytosol)
   Genes: Shewanella_baltica_S14_bc11__testmultiplegenomes.RAST.CDS.293 or Shewanella_baltica_S14_bc11__testmultiplegenomes.RAST.CDS.4101

5. glutamate putrescine ligase, EC 6.3.1.11
   ATP + L-Glutamate + Putrescine → H+ + ADP + Phosphate + Gamma-glutamyl-putrescine  (cytosol)
   Genes: Shewanella_baltica_S14_bc11__testmultiplegenomes.RAST.CDS.3390

6. succinyl CoA L arginine N2 succinyltransferase, EC 2.3.1.109
   Succinyl-CoA + L-Arginine → H+ + CoA + N2-Succinyl-L-arginine  (cytosol)
   Genes: Shewanella_baltica_S14_bc11__testmultiplegenomes.RAST.CDS.607

7. N2 succinyl L arginine iminohydrolase decarboxylating, EC 2.6.1.69, 3.5.3.23
   2 H2O + 2 H+ + N2-Succinyl-L-arginine → CO2 + 2 Ammonium + N2-Succinyl-L-ornithine  (cytosol)
   Genes: Shewanella_baltica_S14_bc11__testmultiplegenomes.RAST.CDS.1942

8. N2 succinyl L ornithine 2 oxoglutarate 5 aminotransferase, EC 2.6.1.13, 2.6.1.81
   2-Oxoglutarate + N2-Succinyl-L-ornithine ⇌ L-Glutamate + N2-Succinyl-L-glutamate 5-semialdehyde  (cytosol)
   Genes: Shewanella_baltica_S14_bc11__testmultiplegenomes.RAST.CDS.605

9. ATP L glutamate 5 phosphotransferase, EC 2.7.2.11
   ATP + L-Glutamate → ADP + L-Glutamate 5-phosphate  (cytosol)
   Genes: Shewanella_baltica_S14_bc11__testmultiplegenomes.RAST.CDS.4537 or Shewanella_baltica_S14_bc11__testmultiplegenomes.RAST.CDS.998

10. L glutamate 5 semialdehyde NADP plus 5 oxidoreductase phosphorylating, EC 1.2.1.41
   H+ + NADPH + L-Glutamate 5-phosphate → Phosphate + NADP+ + L-Glutamate 5-semialdehyde  (cytosol)
   Genes: Shewanella_baltica_S14_bc11__testmultiplegenomes.RAST.CDS.4538 or Shewanella_baltica_S14_bc11__testmultiplegenomes.RAST.CDS.999

11. L Glutamate 5 semialdehyde NAD plus oxidoreductase, EC 1.2.1.88, 1.5.1.12
   H2O + NAD+ + L-Glutamate 5-semialdehyde → 2 H+ + NADH + L-Glutamate  (cytosol)
   Genes: Shewanella_baltica_S14_bc11__testmultiplegenomes.RAST.CDS.3705

12. acetyl CoA L glutamate N acetyltransferase, EC 2.3.1.1
   L-Glutamate + Acetyl-CoA → H+ + CoA + N-Acetyl-L-glutamate  (cytosol)
   Genes: Shewanella_baltica_S14_bc11__testmultiplegenomes.RAST.CDS.4190 or (Shewanella_baltica_S14_bc11__testmultiplegenomes.RAST.CDS.3739 or Shewanella_baltica_S14_bc11__testmultiplegenomes.RAST.CDS.177 or Shewanella_baltica_S14_bc11__testmultiplegenomes.RAST.CDS.2863 or Shewanella_baltica_S14_bc11__testmultiplegenomes.RAST.CDS.1863 or Shewanella_baltica_S14_bc11__testmultiplegenomes.RAST.CDS.3873 or Shewanella_baltica_S14_bc11__testmultiplegenomes.RAST.CDS.846 or Shewanella_baltica_S14_bc11__testmultiplegenomes.RAST.CDS.3168 or Shewanella_baltica_S14_bc11__testmultiplegenomes.RAST.CDS.1929 or Shewanella_baltica_S14_bc11__testmultiplegenomes.RAST.CDS.778 or Shewanella_baltica_S14_bc11__testmultiplegenomes.RAST.CDS.852 or Shewanella_baltica_S14_bc11__testmultiplegenomes.RAST.CDS.3272 or Shewanella_baltica_S14_bc11__testmultiplegenomes.RAST.CDS.3627 or Shewanella_baltica_S14_bc11__testmultiplegenomes.RAST.CDS.4352 or Shewanella_baltica_S14_bc11__testmultiplegenomes.RAST.CDS.3088 or Shewanella_baltica_S14_bc11__testmultiplegenomes.RAST.CDS.1578 or Shewanella_baltica_S14_bc11__testmultiplegenomes.RAST.CDS.2687 or Shewanella_baltica_S14_bc11__testmultiplegenomes.RAST.CDS.2691)

13. ATP N acetyl L glutamate 5 phosphotransferase, EC 2.7.2.8
   ATP + N-Acetyl-L-glutamate ⇌ ADP + N-Acetyl-L-glutamyl 5-phosphate  (cytosol)
   Genes: Shewanella_baltica_S14_bc11__testmultiplegenomes.RAST.CDS.253

14. N acetyl L glutamate 5 semialdehyde NADP plus 5 oxidoreductase phosphrylating, EC 1.2.1.38
   H+ + NADPH + N-Acetyl-L-glutamyl 5-phosphate → Phosphate + NADP+ + N-Acetyl-L-glutamate 5-semialdehyde  (cytosol)
   Genes: Shewanella_baltica_S14_bc11__testmultiplegenomes.RAST.CDS.252

15. N succinyl L glutamate amidohydrolase, EC 3.5.1.96
   H2O + N2-Succinyl-L-glutamate ⇌ L-Glutamate + Succinate  (cytosol)
   Genes: Shewanella_baltica_S14_bc11__testmultiplegenomes.RAST.CDS.2154

16. 4 Glutamylaminobutanoate amidohydrolase, EC 3.5.1.94
   H2O + Gamma-glutamyl-gamma aminobutyric acid ⇌ L-Glutamate + 4-Aminobutanoate  (cytosol)
   Genes: Shewanella_baltica_S14_bc11__testmultiplegenomes.RAST.CDS.3391

17. R03314
   L-Glutamate 5-semialdehyde → H2O + H+ + 1-Pyrroline-5-carboxylate  (cytosol)
   Genes: unknown gene

18. L Proline NAD plus 5 oxidoreductase, EC 1.5.1.2
   NAD+ + L-Proline ⇌ 2 H+ + NADH + 1-Pyrroline-5-carboxylate  (cytosol)
   Genes: Shewanella_baltica_S14_bc11__testmultiplegenomes.RAST.CDS.3193

19. L Proline NADP plus 5 oxidoreductase, EC 1.5.1.2
   NADP+ + L-Proline ⇌ 2 H+ + NADPH + 1-Pyrroline-5-carboxylate  (cytosol)
   Genes: Shewanella_baltica_S14_bc11__testmultiplegenomes.RAST.CDS.3193

20. Proline dehydrogenase, EC 1.5.99.8
   FAD + L-Proline ⇌ FADH2 + 1-Pyrroline-5-carboxylate  (cytosol)
   Genes: Shewanella_baltica_S14_bc11__testmultiplegenomes.RAST.CDS.3705

21. N succinyl L glutamate 5 semialdehyde NAD plus oxidoreductase, EC 1.2.1.-, 1.2.1.71
   H2O + NAD+ + N2-Succinyl-L-glutamate 5-semialdehyde → 2 H+ + NADH + N2-Succinyl-L-glutamate  (cytosol)
   Genes: Shewanella_baltica_S14_bc11__testmultiplegenomes.RAST.CDS.608

22. Carbamoyl phosphate L ornithine carbamoyltransferase, EC 2.1.3.3
   Carbamoyl phosphate + Ornithine → H+ + Phosphate + L-Citrulline  (cytosol)
   Genes: Shewanella_baltica_S14_bc11__testmultiplegenomes.RAST.CDS.254

23. 4 Aminobutyraldehyde NAD plus oxidoreductase, EC 1.2.1.3
   H2O + NADP+ + 4-Aminobutanal → 2 H+ + NADPH + 4-Aminobutanoate  (cytosol)
   Genes: Shewanella_baltica_S14_bc11__testmultiplegenomes.RAST.CDS.4341 or Shewanella_baltica_S14_bc11__testmultiplegenomes.RAST.CDS.3556

24. 4 aminobutanal NAD plus 1 oxidoreductase, EC 1.2.1.-, 1.2.1.19, 1.2.1.3
   H2O + NAD+ + 4-Aminobutanal → 2 H+ + NADH + 4-Aminobutanoate  (cytosol)
   Genes: Shewanella_baltica_S14_bc11__testmultiplegenomes.RAST.CDS.3556 or Shewanella_baltica_S14_bc11__testmultiplegenomes.RAST.CDS.4341

25. Creatinine iminohydrolase, EC 3.5.4.1, 3.5.4.21
   H2O + H+ + Creatinine ⇌ Ammonium + methhydntn  (cytosol)
   Genes: Shewanella_baltica_S14_bc11__testmultiplegenomes.RAST.CDS.3242

26. R07417, EC 1.2.1.-
   H2O + NAD+ + Gamma-glutamyl-gamma-butyraldehyde → 2 H+ + NADH + Gamma-glutamyl-gamma aminobutyric acid  (cytosol)
   Genes: Shewanella_baltica_S14_bc11__testmultiplegenomes.RAST.CDS.3399

27. R07418, EC 1.2.1.-
   H2O + NADP+ + Gamma-glutamyl-gamma-butyraldehyde → 2 H+ + NADPH + Gamma-glutamyl-gamma aminobutyric acid  (cytosol)
   Genes: Shewanella_baltica_S14_bc11__testmultiplegenomes.RAST.CDS.3399

Genes: Shewanella_baltica_S14_bc11__testmultiplegenomes.RAST.CDS.7, Shewanella_baltica_S14_bc11__testmultiplegenomes.RAST.CDS.4537, Shewanella_baltica_S14_bc11__testmultiplegenomes.RAST.CDS.998, Shewanella_baltica_S14_bc11__testmultiplegenomes.RAST.CDS.3705, Shewanella_baltica_S14_bc11__testmultiplegenomes.RAST.CDS.4190, Shewanella_baltica_S14_bc11__testmultiplegenomes.RAST.CDS.3739, Shewanella_baltica_S14_bc11__testmultiplegenomes.RAST.CDS.177, Shewanella_baltica_S14_bc11__testmultiplegenomes.RAST.CDS.2863, Shewanella_baltica_S14_bc11__testmultiplegenomes.RAST.CDS.1863, Shewanella_baltica_S14_bc11__testmultiplegenomes.RAST.CDS.3873, Shewanella_baltica_S14_bc11__testmultiplegenomes.RAST.CDS.846, Shewanella_baltica_S14_bc11__testmultiplegenomes.RAST.CDS.3168, Shewanella_baltica_S14_bc11__testmultiplegenomes.RAST.CDS.1929, Shewanella_baltica_S14_bc11__testmultiplegenomes.RAST.CDS.778, Shewanella_baltica_S14_bc11__testmultiplegenomes.RAST.CDS.852, Shewanella_baltica_S14_bc11__testmultiplegenomes.RAST.CDS.3272, Shewanella_baltica_S14_bc11__testmultiplegenomes.RAST.CDS.3627, Shewanella_baltica_S14_bc11__testmultiplegenomes.RAST.CDS.4352, Shewanella_baltica_S14_bc11__testmultiplegenomes.RAST.CDS.3088, Shewanella_baltica_S14_bc11__testmultiplegenomes.RAST.CDS.1578, Shewanella_baltica_S14_bc11__testmultiplegenomes.RAST.CDS.2687, Shewanella_baltica_S14_bc11__testmultiplegenomes.RAST.CDS.2691, Shewanella_baltica_S14_bc11__testmultiplegenomes.RAST.CDS.2154, Shewanella_baltica_S14_bc11__testmultiplegenomes.RAST.CDS.2733, Shewanella_baltica_S14_bc11__testmultiplegenomes.RAST.CDS.293, Shewanella_baltica_S14_bc11__testmultiplegenomes.RAST.CDS.4101, Shewanella_baltica_S14_bc11__testmultiplegenomes.RAST.CDS.607, Shewanella_baltica_S14_bc11__testmultiplegenomes.RAST.CDS.3193, Shewanella_baltica_S14_bc11__testmultiplegenomes.RAST.CDS.254, Shewanella_baltica_S14_bc11__testmultiplegenomes.RAST.CDS.1188, Shewanella_baltica_S14_bc11__testmultiplegenomes.RAST.CDS.4341, Shewanella_baltica_S14_bc11__testmultiplegenomes.RAST.CDS.3556, Shewanella_baltica_S14_bc11__testmultiplegenomes.RAST.CDS.253, Shewanella_baltica_S14_bc11__testmultiplegenomes.RAST.CDS.3242, Shewanella_baltica_S14_bc11__testmultiplegenomes.RAST.CDS.4538, Shewanella_baltica_S14_bc11__testmultiplegenomes.RAST.CDS.999, Shewanella_baltica_S14_bc11__testmultiplegenomes.RAST.CDS.252, Shewanella_baltica_S14_bc11__testmultiplegenomes.RAST.CDS.1942, Shewanella_baltica_S14_bc11__testmultiplegenomes.RAST.CDS.605, Shewanella_baltica_S14_bc11__testmultiplegenomes.RAST.CDS.608, Shewanella_baltica_S14_bc11__testmultiplegenomes.RAST.CDS.3390, Shewanella_baltica_S14_bc11__testmultiplegenomes.RAST.CDS.3399, Shewanella_baltica_S14_bc11__testmultiplegenomes.RAST.CDS.3391